KBase model GCF_000761155.1: Streptomycin biosynthesis
Organism: Pseudomonas rhizosphaerae
6 reactions and 8 genes.
The model file names no subsystems; reactions are grouped by the subsystem or pathway that their identifiers have in BiGG, VMH, KEGG or MetaCyc, so a group may be only a fragment of its pathway.

reaction | equation | compartment | EC | gene rule | PMID
rxn01675_c0: dTTP:alpha-D-glucose-1-phosphate thymidylyltransferase | Glucose-1-phosphate + TTP ⇌ PPi + dTDPglucose | cytosol | 2.7.7.24 | LT40_RS17270 | -
rxn01997_c0: dTDPglucose 4,6-hydro-lyase | dTDPglucose → H2O + dTDP-4-oxo-6-deoxy-D-glucose | cytosol | 4.2.1.46 | LT40_RS09050 and LT40_RS17275 | -
rxn02000_c0: dTDP-4-dehydro-6-deoxy-D-glucose 3,5-epimerase | dTDP-4-oxo-6-deoxy-D-glucose ⇌ dTDP-4-oxo-L-rhamnose | cytosol | 5.1.3.13 | LT40_RS17265 | -
rxn02003_c0: dTDP-6-deoxy-L-mannose:NADP+ 4-oxidoreductase | NADP + dTDP-rhamnose ⇌ NADPH + H+ + dTDP-4-oxo-L-rhamnose | cytosol | 1.1.1.133 | LT40_RS09055 and LT40_RS18515 | -
rxn00883_c0: 1D-myo-Inositol 3-phosphate phosphohydrolase | H2O + Inositol 3-phosphate → Phosphate + L-Inositol | cytosol | 3.1.3.25 | LT40_RS03470 | -
rxn00216_c0: ATP:D-glucose 6-phosphotransferase | ATP + D-Glucose ⇌ ADP + H+ + D-glucose-6-phosphate | cytosol | 2.7.1.1, 2.7.1.2 | LT40_RS03215 | -

Genes: LT40_RS17265, LT40_RS09050, LT40_RS17275, LT40_RS17270, LT40_RS03470, LT40_RS03215, LT40_RS09055, LT40_RS18515